A KEGG organism pathway
Organism: Paenibacillus ihbetae (Prokaryotes > Bacteria > Bacilli > Paenibacillus)
Projected from a reference pathway through KEGG orthologs, so not all of it need apply to this organism.
Only part of this genome's gene assignments is listed here. (part 1 of 2)

Reaction sequence 1:
(1) beta-D-Glucose 6-phosphate <=> D-Glucono-1,5-lactone 6-phosphate. beta-D-Glucose 6-phosphate + NADP+ <=> D-Glucono-1,5-lactone 6-phosphate + NADPH + H+ (R02736, EC 1.1.1.363, 1.1.1.49). Catalysed by glucose-6-phosphate 1-dehydrogenase: BBD41_18630. Alternatively: beta-D-Glucose 6-phosphate + NAD+ <=> D-Glucono-1,5-lactone 6-phosphate + NADH + H+ (R10907, EC 1.1.1.363). Catalysed by glucose-6-phosphate 1-dehydrogenase: BBD41_18630.
(2) D-Glucono-1,5-lactone 6-phosphate <=> 6-Phospho-D-gluconate. D-Glucono-1,5-lactone 6-phosphate + H2O <=> 6-Phospho-D-gluconate (R02035, EC 3.1.1.31). Catalysed by 6-phosphogluconolactonase: BBD41_11555, BBD41_25405.
(3) 6-Phospho-D-gluconate <=> D-Ribulose 5-phosphate. 6-Phospho-D-gluconate + NADP+ <=> D-Ribulose 5-phosphate + CO2 + NADPH + H+ (R01528, EC 1.1.1.44). Catalysed by 6-phosphogluconate dehydrogenase: BBD41_05405, BBD41_14265. Alternatively: 6-Phospho-D-gluconate + NAD+ <=> D-Ribulose 5-phosphate + CO2 + NADH + H+ (R10221, EC 1.1.1.343). Catalysed by 6-phosphogluconate dehydrogenase: BBD41_05405, BBD41_14265.

Reaction sequence 2:
(1) D-Galacturonate <=> D-Tagaturonate (R01983, EC 5.3.1.12). Catalysed by glucuronate isomerase: BBD41_15505, BBD41_24900.
(2) D-Tagaturonate <=> D-Altronate. D-Altronate + NAD+ <=> D-Tagaturonate + NADH + H+ (R02555, EC 1.1.1.58). Catalysed by tagaturonate reductase: BBD41_24905.
(3) D-Altronate <=> 2-Dehydro-3-deoxy-D-gluconate. D-Altronate <=> 2-Dehydro-3-deoxy-D-gluconate + H2O (R01540, EC 4.2.1.7). Catalysed by altronate hydrolase: BBD41_24910.
(4) 2-Dehydro-3-deoxy-D-gluconate <=> 2-Dehydro-3-deoxy-6-phospho-D-gluconate. ATP + 2-Dehydro-3-deoxy-D-gluconate <=> ADP + 2-Dehydro-3-deoxy-6-phospho-D-gluconate (R01541, EC 2.7.1.45). Catalysed by 2-dehydro-3-deoxygluconokinase: BBD41_17175, BBD41_20650.
(5) 2-Dehydro-3-deoxy-6-phospho-D-gluconate <=> Pyruvate + D-Glyceraldehyde 3-phosphate. 2-Dehydro-3-deoxy-6-phospho-D-gluconate <=> D-Glyceraldehyde 3-phosphate + Pyruvate (R05605, EC 4.1.2.14). Catalysed by 2-dehydro-3-deoxyphosphogluconate aldolase / (4S)-4-hydroxy-2-oxoglutarate aldolase: BBD41_18200, BBD41_20645.

Reaction sequence 3:
(1) D-Ribulose 5-phosphate + Formaldehyde <=> D-arabino-Hex-3-ulose 6-phosphate (R05338, EC 4.1.2.43). Catalysed by 3-hexulose-6-phosphate synthase: BBD41_28040.
(2) D-arabino-Hex-3-ulose 6-phosphate <=> D-Fructose 6-phosphate (R05339, EC 5.3.1.27). Catalysed by 6-phospho-3-hexuloisomerase: BBD41_28045.
(3) D-Fructose 6-phosphate <=> D-Fructose 1,6-bisphosphate. ATP + D-Fructose 6-phosphate <=> ADP + D-Fructose 1,6-bisphosphate (R00756, EC 2.7.1.11). Catalysed by 6-phosphofructokinase 1: BBD41_22365.
(4) D-Fructose 1,6-bisphosphate <=> D-Glyceraldehyde 3-phosphate. D-Fructose 1,6-bisphosphate <=> Glycerone phosphate + D-Glyceraldehyde 3-phosphate (R01068, EC 4.1.2.13). Catalysed by fructose-bisphosphate aldolase, class II: BBD41_13585.

Reaction sequence 4:
(1) Nitrate <=> Nitrite. Nitrite + Acceptor + H2O <=> Nitrate + Reduced acceptor (R00798, EC 1.7.99.-). Catalysed by nitrate reductase / nitrite oxidoreductase, alpha subunit: BBD41_02215; nitrate reductase / nitrite oxidoreductase, beta subunit: BBD41_02210; nitrate reductase gamma subunit: BBD41_02200.
(2) Nitrite <=> Ammonia. Ammonia + 3 NAD+ + 2 H2O <=> Nitrite + 3 NADH + 3 H+ (R00787, EC 1.7.1.4). Catalysed by nitrite reductase [NAD(P)H] small subunit: BBD41_04785, BBD41_15470; nitrite reductase [NAD(P)H] large subunit: BBD41_04790, BBD41_15465, BBD41_28105. Alternatively: Ammonia + 3 NADP+ + 2 H2O <=> Nitrite + 3 NADPH + 3 H+ (R00789, EC 1.7.1.4). Catalysed by nitrite reductase [NAD(P)H] small subunit: BBD41_04785, BBD41_15470; nitrite reductase [NAD(P)H] large subunit: BBD41_04790, BBD41_15465, BBD41_28105.

Reaction sequence 5:
(1) Acetyl-CoA <=> Acetyl phosphate. Acetyl-CoA + Orthophosphate <=> CoA + Acetyl phosphate (R00230, EC 2.3.1.8). Catalysed by putative phosphotransacetylase: BBD41_25000.
(2) Acetyl phosphate <=> Acetate. ATP + Acetate <=> ADP + Acetyl phosphate (R00315, EC 2.7.2.1). Catalysed by acetate kinase: BBD41_03855.

Reaction sequence 6:
(1) Phosphoenolpyruvate + CO2 <=> Oxaloacetate. Orthophosphate + Oxaloacetate <=> H2O + Phosphoenolpyruvate + CO2 (R00345, EC 4.1.1.31). Catalysed by phosphoenolpyruvate carboxylase: BBD41_17650.
(2) Oxaloacetate <=> (S)-Malate. (S)-Malate + NAD+ <=> Oxaloacetate + NADH + H+ (R00342, EC 1.1.1.37). Catalysed by malate dehydrogenase: BBD41_21040.

Reaction sequence 7 (genes listed for only part of it):
(1) beta-D-Glucose 6-phosphate <=> D-Glucono-1,5-lactone 6-phosphate. Reaction R02736 (BBD41_18630), as in step 1 of reaction sequence 1. Alternatively: Reaction R10907 (BBD41_18630), as in step 1 of reaction sequence 1.
(2) D-Glucono-1,5-lactone 6-phosphate <=> 6-Phospho-D-gluconate. Reaction R02035 (BBD41_11555, BBD41_25405), as in step 2 of reaction sequence 1.
(3) 6-Phospho-D-gluconate <=> D-Ribulose 5-phosphate. Reaction R01528 (BBD41_05405, BBD41_14265), as in step 3 of reaction sequence 1. Alternatively: Reaction R10221 (BBD41_05405, BBD41_14265), as in step 3 of reaction sequence 1.
(4) D-Ribulose 5-phosphate <=> D-Xylulose 5-phosphate (R01529, EC 5.1.3.1). Catalysed by ribulose-phosphate 3-epimerase: BBD41_01070, BBD41_05150.
(5) From the product of step 3: D-Ribulose 5-phosphate <=> D-Ribose 5-phosphate. D-Ribose 5-phosphate <=> D-Ribulose 5-phosphate (R01056, EC 5.3.1.6). Catalysed by ribose 5-phosphate isomerase A: BBD41_24175; ribose 5-phosphate isomerase B: BBD41_16335.
(6) D-Ribose 5-phosphate + D-Xylulose 5-phosphate <=> Sedoheptulose 7-phosphate + D-Glyceraldehyde 3-phosphate. Sedoheptulose 7-phosphate + D-Glyceraldehyde 3-phosphate <=> D-Ribose 5-phosphate + D-Xylulose 5-phosphate (R01641, EC 2.2.1.1). Catalysed by transketolase: BBD41_19845.
(7) Sedoheptulose 7-phosphate + D-Glyceraldehyde 3-phosphate <=> D-Erythrose 4-phosphate + D-Fructose 6-phosphate. Reaction R08575.
(8) D-Erythrose 4-phosphate + D-Xylulose 5-phosphate <=> D-Fructose 6-phosphate + D-Glyceraldehyde 3-phosphate. D-Fructose 6-phosphate + D-Glyceraldehyde 3-phosphate <=> D-Erythrose 4-phosphate + D-Xylulose 5-phosphate (R01067, EC 2.2.1.1). Catalysed by transketolase: BBD41_19845.
(9) D-Fructose 6-phosphate <=> alpha-D-Glucose 6-phosphate. alpha-D-Glucose 6-phosphate <=> D-Fructose 6-phosphate (R13199, EC 5.3.1.9). Catalysed by glucose-6-phosphate isomerase: BBD41_19860; glucose-6-phosphate isomerase, archaeal: BBD41_01810.
(10) alpha-D-Glucose 6-phosphate <=> beta-D-Glucose 6-phosphate (R02739, EC 5.3.1.9). Catalysed by glucose-6-phosphate isomerase: BBD41_19860; glucose-6-phosphate isomerase, archaeal: BBD41_01810.

Reaction sequence 8 (genes listed for only part of it):
(1) CO2 + D-Ribulose 1,5-bisphosphate <=> 3-Phospho-D-glycerate. Reaction R00024.
(2) 3-Phospho-D-glycerate <=> 3-Phospho-D-glyceroyl phosphate. ATP + 3-Phospho-D-glycerate <=> ADP + 3-Phospho-D-glyceroyl phosphate (R01512, EC 2.7.2.3). Catalysed by phosphoglycerate kinase: BBD41_13175.
(3) 3-Phospho-D-glyceroyl phosphate <=> D-Glyceraldehyde 3-phosphate. D-Glyceraldehyde 3-phosphate + Orthophosphate + NAD+ <=> 3-Phospho-D-glyceroyl phosphate + NADH + H+ (R01061, EC 1.2.1.12). Catalysed by glyceraldehyde 3-phosphate dehydrogenase (phosphorylating): BBD41_13180, BBD41_29175.
(4) D-Glyceraldehyde 3-phosphate <=> Glycerone phosphate (R01015, EC 5.3.1.1). Catalysed by triosephosphate isomerase (TIM): BBD41_13170.
(5) D-Glyceraldehyde 3-phosphate + Glycerone phosphate <=> D-Fructose 1,6-bisphosphate. Reaction R01068 (BBD41_13585), as in step 4 of reaction sequence 3.
(6) D-Fructose 1,6-bisphosphate <=> D-Fructose 6-phosphate. D-Fructose 1,6-bisphosphate + H2O <=> D-Fructose 6-phosphate + Orthophosphate (R00762, EC 3.1.3.11). Catalysed by fructose-1,6-bisphosphatase II: BBD41_20595.
(7) D-Fructose 6-phosphate + D-Glyceraldehyde 3-phosphate <=> D-Erythrose 4-phosphate + D-Xylulose 5-phosphate. Reaction R01067 (BBD41_19845), as in step 8 of reaction sequence 7.
(8) D-Erythrose 4-phosphate + Glycerone phosphate <=> Sedoheptulose 1,7-bisphosphate. Sedoheptulose 1,7-bisphosphate <=> Glycerone phosphate + D-Erythrose 4-phosphate (R01829, EC 4.1.2.13). Catalysed by fructose-bisphosphate aldolase, class II: BBD41_13585.
(9) From the product of step 7: D-Erythrose 4-phosphate + D-Fructose 6-phosphate <=> Sedoheptulose 7-phosphate + D-Glyceraldehyde 3-phosphate. Reaction R08575.
(10) From the product of step 8: Sedoheptulose 1,7-bisphosphate <=> Sedoheptulose 7-phosphate. Reaction R01845.
(11) Sedoheptulose 7-phosphate + D-Glyceraldehyde 3-phosphate <=> D-Ribose 5-phosphate + D-Xylulose 5-phosphate. Reaction R01641 (BBD41_19845), as in step 6 of reaction sequence 7.
(12) D-Ribose 5-phosphate <=> D-Ribulose 5-phosphate. Reaction R01056 (BBD41_24175, BBD41_16335), as in step 5 of reaction sequence 7.
(13) From the product of step 11: D-Xylulose 5-phosphate <=> D-Ribulose 5-phosphate. Reaction R01529 (BBD41_01070, BBD41_05150), as in step 4 of reaction sequence 7.
(14) D-Ribulose 5-phosphate <=> D-Ribulose 1,5-bisphosphate. Reaction R01523.

Reaction sequence 9 (genes listed for only part of it):
(1) Acetyl-CoA <=> Pyruvate. Reaction R01196 or R10866.
(2) Pyruvate <=> Phosphoenolpyruvate. Reaction R00199 or R00206.
(3) Phosphoenolpyruvate <=> Oxaloacetate. Reaction R00345 (BBD41_17650), as in step 1 of reaction sequence 6.
(4) Oxaloacetate <=> (S)-Malate. Reaction R00342 (BBD41_21040), as in step 2 of reaction sequence 6.
(5) (S)-Malate <=> Fumarate. (S)-Malate <=> Fumarate + H2O (R01082, EC 4.2.1.2). Catalysed by fumarate hydratase, class I: BBD41_21055; fumarate hydratase, class II: BBD41_15865.
(6) Fumarate <=> Succinate. Quinone + Succinate <=> Hydroquinone + Fumarate (R02164, EC 1.3.5.1). Catalysed by succinate dehydrogenase flavoprotein subunit: BBD41_18960; succinate dehydrogenase iron-sulfur subunit: BBD41_18965; succinate dehydrogenase cytochrome b subunit: BBD41_18955.
(7) Succinate <=> Succinyl-CoA. ATP + Succinate + CoA <=> ADP + Orthophosphate + Succinyl-CoA (R00405, EC 6.2.1.5). Catalysed by succinyl-CoA synthetase alpha subunit: BBD41_24520; succinyl-CoA synthetase beta subunit: BBD41_24515.
(8) Succinyl-CoA <=> 2-Oxoglutarate. Reaction R01197.
(9) 2-Oxoglutarate <=> Isocitrate. Isocitrate + NADP+ <=> 2-Oxoglutarate + CO2 + NADPH + H+ (R00267, EC 1.1.1.42). Catalysed by isocitrate dehydrogenase: BBD41_21035.
(10) Isocitrate <=> cis-Aconitate. Isocitrate <=> cis-Aconitate + H2O (R01900, EC 4.2.1.3). Catalysed by aconitate hydratase A / 2-methylisocitrate dehydratase: BBD41_10535.
(11) cis-Aconitate <=> Citrate. Citrate <=> cis-Aconitate + H2O (R01325, EC 4.2.1.3). Catalysed by aconitate hydratase A / 2-methylisocitrate dehydratase: BBD41_10535.
(12) Citrate <=> (3S)-Citryl-CoA. Reaction R01322.
(13) (3S)-Citryl-CoA <=> Oxaloacetate + Acetyl-CoA. Reaction R00354.

Reaction sequence 10 (genes listed for only part of it):
(1) Oxaloacetate + Propanoyl-CoA <=> 2-Methylcitrate. 2-Methylcitrate + CoA <=> Propanoyl-CoA + Oxaloacetate + H2O (R00931, EC 2.3.3.5). Catalysed by 2-methylcitrate synthase: BBD41_21030.
(2) 2-Methylcitrate <=> 2-Methyl-trans-aconitate. Reaction R11263.
(3) 2-Methyl-trans-aconitate <=> (Z)-But-2-ene-1,2,3-tricarboxylate. Reaction R11264.
(4) (Z)-But-2-ene-1,2,3-tricarboxylate <=> (2S,3R)-3-Hydroxybutane-1,2,3-tricarboxylate. (2S,3R)-3-Hydroxybutane-1,2,3-tricarboxylate <=> (Z)-But-2-ene-1,2,3-tricarboxylate + H2O (R04425, EC 4.2.1.99). Catalysed by aconitate hydratase A / 2-methylisocitrate dehydratase: BBD41_10535.
(5) (2S,3R)-3-Hydroxybutane-1,2,3-tricarboxylate <=> Succinate. Reaction R00409.
(6) Succinate <=> Fumarate. Reaction R02164 (BBD41_18960, BBD41_18965, BBD41_18955), as in step 6 of reaction sequence 9.
(7) Fumarate <=> (S)-Malate. Reaction R01082 (BBD41_21055, BBD41_15865), as in step 5 of reaction sequence 9.
(8) (S)-Malate <=> Oxaloacetate. Reaction R00342 (BBD41_21040), as in step 2 of reaction sequence 6. Alternatively: (S)-Malate + Quinone <=> Oxaloacetate + Hydroquinone (R00361, EC 1.1.5.4). Catalysed by malate dehydrogenase (quinone): BBD41_00130.

Reaction sequence 11 (genes listed for only part of it):
(1) Phosphoenolpyruvate <=> (2R)-O-Phospho-3-sulfolactate. (2R)-O-Phospho-3-sulfolactate <=> Sulfite + Phosphoenolpyruvate (R07476, EC 4.4.1.19). Catalysed by phosphosulfolactate synthase: BBD41_01685.
(2) (2R)-O-Phospho-3-sulfolactate <=> (2R)-3-Sulfolactate. (2R)-O-Phospho-3-sulfolactate + H2O <=> (2R)-3-Sulfolactate + Orthophosphate (R05789, EC 3.1.3.71). Catalysed by 2-phosphosulfolactate phosphatase: BBD41_01675.
(3) (2R)-3-Sulfolactate <=> 3-Sulfopyruvate. (2R)-3-Sulfolactate + NAD+ <=> 3-Sulfopyruvate + NADH + H+ (R07136, EC 1.1.1.37). Catalysed by malate dehydrogenase: BBD41_21040.
(4) 3-Sulfopyruvate <=> Sulfoacetaldehyde. Reaction R05774.
(5) Sulfoacetaldehyde <=> Coenzyme M. Reaction R09153.

Reaction sequence 12 (genes listed for only part of it):
(1) Sulfate <=> Adenylyl sulfate. ATP + Sulfate <=> Diphosphate + Adenylyl sulfate (R00529, EC 2.7.7.4). Catalysed by sulfate adenylyltransferase: BBD41_17525.
(2) Adenylyl sulfate <=> 3'-Phosphoadenylyl sulfate. Reaction R00509.
(3) 3'-Phosphoadenylyl sulfate <=> Sulfite. Thioredoxin + 3'-Phosphoadenylyl sulfate <=> Thioredoxin disulfide + Sulfite + Adenosine 3',5'-bisphosphate (R02021, EC 1.8.4.8). Catalysed by phosphoadenosine phosphosulfate reductase: BBD41_17520.
(4) Sulfite <=> Hydrogen sulfide. Hydrogen sulfide + 3 NADP+ + 3 H2O <=> Sulfite + 3 NADPH + 3 H+ (R00858, EC 1.8.1.2). Catalysed by sulfite reductase (NADPH) flavoprotein alpha-component: BBD41_27110; sulfite reductase (NADPH) hemoprotein beta-component: BBD41_27115.

Further reactions:
- Acetyl-CoA <=> Malonyl-CoA. ATP + Acetyl-CoA + HCO3- <=> ADP + Orthophosphate + Malonyl-CoA (R00742, EC 6.4.1.2). Catalysed by acetyl-CoA carboxylase, biotin carboxylase subunit: BBD41_04580; acetyl-CoA carboxylase carboxyl transferase subunit alpha: BBD41_21000; acetyl-CoA carboxylase carboxyl transferase subunit beta: BBD41_20995; acetyl-CoA carboxylase biotin carboxyl carrier protein: BBD41_04585.
- Propenoyl-CoA <=> Propanoyl-CoA. Propanoyl-CoA + NADP+ <=> Propenoyl-CoA + NADPH + H+ (R00919, EC 1.3.1.-). Catalysed by acrylyl-CoA reductase (NADPH): BBD41_25030.
- (S)-3-Hydroxybutanoyl-CoA <=> Acetoacetyl-CoA. (S)-3-Hydroxybutanoyl-CoA + NAD+ <=> Acetoacetyl-CoA + NADH + H+ (R01975, EC 1.1.1.35). Catalysed by 3-hydroxyacyl-CoA dehydrogenase: BBD41_12925.
- Acetoacetyl-CoA <=> Acetyl-CoA. 2 Acetyl-CoA <=> CoA + Acetoacetyl-CoA (R00238, EC 2.3.1.16). Catalysed by acetyl-CoA acyltransferase: BBD41_12920.
- Catechol <=> 2-Hydroxymuconate semialdehyde. Catechol + Oxygen <=> 2-Hydroxymuconate semialdehyde (R00816, EC 1.13.11.2). Catalysed by catechol 2,3-dioxygenase: BBD41_20080.
- 4-Hydroxy-2-oxopentanoate <=> Pyruvate + Acetaldehyde. Acetaldehyde + Pyruvate <=> 4-Hydroxy-2-oxopentanoate (R00750, EC 4.1.3.39). Catalysed by 4-hydroxy 2-oxovalerate aldolase: BBD41_20260.
- Acetaldehyde <=> Acetyl-CoA. Acetaldehyde + CoA + NAD+ <=> Acetyl-CoA + NADH + H+ (R00228, EC 1.2.1.10). Catalysed by acetaldehyde dehydrogenase / alcohol dehydrogenase: BBD41_04765.
- 4-Methylcatechol <=> 2-Hydroxy-5-methyl-cis,cis-muconic semialdehyde. 4-Methylcatechol + Oxygen <=> 2-Hydroxy-5-methyl-cis,cis-muconic semialdehyde (R05295, EC 1.13.11.2). Catalysed by catechol 2,3-dioxygenase: BBD41_20080.
- Oxaloacetate + Acetyl-CoA <=> Citrate. Citrate + CoA <=> Acetyl-CoA + H2O + Oxaloacetate (R00351, EC 2.3.3.5). Catalysed by 2-methylcitrate synthase: BBD41_21030.
- Isocitrate <=> Oxalosuccinate. Isocitrate + NADP+ <=> Oxalosuccinate + NADPH + H+ (R01899, EC 1.1.1.42). Catalysed by isocitrate dehydrogenase: BBD41_21035.
- Oxalosuccinate <=> 2-Oxoglutarate. Oxalosuccinate <=> 2-Oxoglutarate + CO2 (R00268, EC 1.1.1.42). Catalysed by isocitrate dehydrogenase: BBD41_21035.
- 2-Oxoglutarate <=> L-Glutamate. L-Glutamate + NADP+ + H2O <=> 2-Oxoglutarate + Ammonia + NADPH + H+ (R00248, EC 1.4.1.13, 1.4.1.4). Catalysed by glutamate dehydrogenase (NADP+): BBD41_20730; glutamate synthase (NADPH) large chain: BBD41_19335; glutamate synthase (NADPH) small chain: BBD41_02845.
- 5-Oxopentanoate <=> Glutarate. 5-Oxopentanoate + NAD+ + H2O <=> Glutarate + NADH + H+ (R02401, EC 1.2.1.20). Catalysed by succinate-semialdehyde dehydrogenase / glutarate-semialdehyde dehydrogenase: gabD (BBD41_24020).
- Glycine <=> L-Serine. 5,10-Methylenetetrahydrofolate + Glycine + H2O <=> Tetrahydrofolate + L-Serine (R00945, EC 2.1.2.1). Catalysed by glycine hydroxymethyltransferase: BBD41_16345.
- D-Glycerate <=> 2-Phospho-D-glycerate. D-Glycerate + ATP <=> 2-Phospho-D-glycerate + ADP (R08572, EC 2.7.1.165). Catalysed by glycerate 2-kinase: BBD41_15640.
- 2-Phospho-D-glycerate <=> Phosphoenolpyruvate. 2-Phospho-D-glycerate <=> Phosphoenolpyruvate + H2O (R00658, EC 4.2.1.11). Catalysed by enolase 1/2/3: BBD41_13160.
- (3S)-3-Hydroxyadipyl-CoA <=> 3-Oxoadipyl-CoA. (3S)-3-Hydroxyadipyl-CoA + NAD+ <=> 3-Oxoadipyl-CoA + NADH + H+ (R06941, EC 1.1.1.157). Catalysed by 3-hydroxybutyryl-CoA dehydrogenase: BBD41_03860.
- 3-Oxoadipyl-CoA <=> Succinyl-CoA. Succinyl-CoA + Acetyl-CoA <=> CoA + 3-Oxoadipyl-CoA (R00829, EC 2.3.1.16). Catalysed by acetyl-CoA acyltransferase: BBD41_12920.
- Acetate <=> Acetyl-CoA. ATP + Acetate + CoA <=> AMP + Diphosphate + Acetyl-CoA (R00235, EC 6.2.1.1). Catalysed by acetyl-CoA synthetase: BBD41_05340.
- 10-Formyltetrahydrofolate <=> 5,10-Methenyltetrahydrofolate. 5,10-Methenyltetrahydrofolate + H2O <=> 10-Formyltetrahydrofolate + H+ (R01655, EC 3.5.4.9). Catalysed by methylenetetrahydrofolate dehydrogenase (NADP+) / methenyltetrahydrofolate cyclohydrolase: BBD41_04555, BBD41_26175.
- 5,10-Methenyltetrahydrofolate <=> 5,10-Methylenetetrahydrofolate. 5,10-Methylenetetrahydrofolate + NADP+ <=> 5,10-Methenyltetrahydrofolate + NADPH (R01220, EC 1.5.1.5). Catalysed by methylenetetrahydrofolate dehydrogenase (NADP+) / methenyltetrahydrofolate cyclohydrolase: BBD41_04555, BBD41_26175.
- 5,10-Methylenetetrahydrofolate <=> 5-Methyltetrahydrofolate. 5-Methyltetrahydrofolate + NAD+ <=> 5,10-Methylenetetrahydrofolate + NADH + H+ (R07168, EC 1.5.1.54). Catalysed by methionine synthase / methylenetetrahydrofolate reductase (NADH): BBD41_05220.
- L-Aspartate <=> 4-Phospho-L-aspartate. ATP + L-Aspartate <=> ADP + 4-Phospho-L-aspartate (R00480, EC 2.7.2.4). Catalysed by aspartate kinase: BBD41_04635, BBD41_24865.
- 4-Phospho-L-aspartate <=> L-Aspartate 4-semialdehyde. L-Aspartate 4-semialdehyde + Orthophosphate + NADP+ <=> 4-Phospho-L-aspartate + NADPH + H+ (R02291, EC 1.2.1.11). Catalysed by aspartate-semialdehyde dehydrogenase: BBD41_02015.
- L-Xylulose 5-phosphate <=> L-Ribulose 5-phosphate. L-Ribulose 5-phosphate <=> L-Xylulose 5-phosphate (R03244, EC 5.1.3.22). Catalysed by L-ribulose-5-phosphate 3-epimerase: BBD41_08735, BBD41_22080, BBD41_22090.
- L-Ribulose 5-phosphate <=> D-Xylulose 5-phosphate (R05850, EC 5.1.3.4). Catalysed by L-ribulose-5-phosphate 4-epimerase: BBD41_06670.
- 3-Oxopropanoate <=> Acetyl-CoA. 3-Oxopropanoate + CoA + NAD+ <=> Acetyl-CoA + CO2 + NADH + H+ (R00705, EC 1.2.1.18, 1.2.1.27). Catalysed by malonate-semialdehyde dehydrogenase (acetylating) / methylmalonate-semialdehyde dehydrogenase: BBD41_16885.
- 3-Oxopropanoate <=> Acetyl-CoA. 3-Oxopropanoate + CoA + NADP+ <=> Acetyl-CoA + CO2 + NADPH + H+ (R00706, EC 1.2.1.18). Catalysed by malonate-semialdehyde dehydrogenase (acetylating) / methylmalonate-semialdehyde dehydrogenase: BBD41_16885.
- Nitrate <=> Nitrite. Nitrate + Hydroquinone <=> Nitrite + Quinone + H2O (R09497, EC 1.7.5.1). Catalysed by nitrate reductase / nitrite oxidoreductase, alpha subunit: BBD41_02215; nitrate reductase / nitrite oxidoreductase, beta subunit: BBD41_02210; nitrate reductase gamma subunit: BBD41_02200.
- Acetaldehyde <=> Acetate. Acetaldehyde + NAD+ + H2O <=> Acetate + NADH + H+ (R00710, EC 1.2.1.3). Catalysed by aldehyde dehydrogenase (NAD+): BBD41_18980.
- Glycolate <=> Glyoxylate. Glycolate + Oxygen <=> Glyoxylate + Hydrogen peroxide (R00475, EC 1.1.3.15). Catalysed by glycolate dehydrogenase FAD-linked subunit: BBD41_08850; glycolate dehydrogenase iron-sulfur subunit: BBD41_08855.
- Glycolate <=> Glyoxylate. Glycolate + Acceptor <=> Glyoxylate + Reduced acceptor (R00476, EC 1.1.99.14). Catalysed by glycolate dehydrogenase FAD-linked subunit: BBD41_08850; glycolate dehydrogenase iron-sulfur subunit: BBD41_08855.
- Pyruvate <=> Phosphoenolpyruvate. ATP + Pyruvate <=> ADP + Phosphoenolpyruvate (R00200, EC 2.7.1.40). Catalysed by pyruvate kinase: BBD41_08990, BBD41_21005.
- Phosphonoacetaldehyde <=> Acetaldehyde. Phosphonoacetaldehyde + H2O <=> Acetaldehyde + Orthophosphate (R00747, EC 3.11.1.1). Catalysed by phosphonoacetaldehyde hydrolase: BBD41_12985.
- Pyruvate <=> Acetyl-CoA. Pyruvate + CoA + NAD+ <=> Acetyl-CoA + CO2 + NADH + H+ (R00209, EC 1.2.1.104). Catalysed by pyruvate dehydrogenase E1 component subunit alpha: BBD41_02875; pyruvate dehydrogenase E1 component subunit beta: BBD41_02870; dihydrolipoyl dehydrogenase: BBD41_02860, BBD41_04460; pyruvate dehydrogenase E2 component (dihydrolipoyllysine-residue acetyltransferase): BBD41_02865.
- Pyruvate <=> Acetyl-CoA. Acetyl-CoA + Formate <=> CoA + Pyruvate (R00212, EC 2.3.1.54). Catalysed by formate C-acetyltransferase: BBD41_04760.
- Succinate semialdehyde <=> Succinate. Succinate semialdehyde + NAD+ + H2O <=> Succinate + NADH + H+ (R00713, EC 1.2.1.16). Catalysed by succinate-semialdehyde dehydrogenase / glutarate-semialdehyde dehydrogenase: gabD.

The pathway described above: Microbial metabolism in diverse environments - Paenibacillus ihbetae
KEGG pathway pib01120
Class: Pathway map
